Valine, leucine, and isoleucine metabolism in Streptococcus agalactiae MRI Z1 202
Subsystem of AGORA2 Streptococcus agalactiae MRI Z1 202, a genome-scale metabolic model of Streptococcus agalactiae MRI Z1 202, version 2.01. It holds 12 reactions and 6 genes.

- H+ + 2 Pyruvate -> (S)-2-Acetolactate + CO2 in the cytosol. acetolactate synthase (EC 2.2.1.6), encoded by alsS [WP_000140344.1]. MetaNetX MNXR68259.
- H+ + Pyruvate + Thiamine diphosphate -> CO2 + Hydroxy ethyl Thiamin diphosphate in the cytosol. pyruvatethiamin diphosphate acetaldehydetransferase (EC 2.2.1.6), encoded by SAG0115_RS0105690 or alsS [WP_000140344.1]. MetaNetX MNXR73600.
- 3-hydroxy-2-methylpropanoate + NAD+ -> 2-methyl-3-oxopropanoate + H+ + NADH in the cytosol. 3 hydroxyisobutyrate dehydrogenase (EC 1.1.1.31), encoded by SAG0115_RS0108910. MetaNetX MNXR2960.
- 2-Oxoglutarate + L-isoleucine <-> 3-methyl-2-oxopentanoate + L-glutamate in the cytosol. Isoleucine Transaminase (EC 2.6.1.42), encoded by 1154839.3.873_18.peg. Rhea 24804; KEGG R02199; MetaNetX MNXR96228.
- 3-methyl-2-oxopentanoate + CoA + NAD+ -> 2-methylbutanoyl-CoA(4-) + CO2 + NADH in the cytosol. 2-oxoisovalerate dehydrogenase (acylating; 3-methyl-2-oxopentanoate) (EC 1.2.1.25), no gene assigned. MetaNetX MNXR79602.
- 2-Oxoglutarate + L-leucine <-> 4-methyl-2-oxopentanoate + L-glutamate in the cytosol. Leucine Transaminase (EC 2.6.1.42, 2.6.1.6, 2.6.1.67), encoded by 1154839.3.873_18.peg. Rhea 18324; KEGG R01090; MetaNetX MNXR96229.
- 4-methyl-2-oxopentanoate + CoA + NAD+ <-> CO2 + Isovaleryl-CoA + NADH in the cytosol. 2-oxoisovalerate dehydrogenase (acylating; 4-methyl-2-oxopentaoate) (EC 1.2.1.25), no gene assigned. MetaNetX MNXR3955.
- 2-Oxoglutarate + L-valine <-> 3-methyl-2-oxobutanoate + L-glutamate in the cytosol. Valine Transaminase (EC 2.6.1.42, 2.6.1.6), encoded by 1154839.3.873_18.peg. KEGG R01214; MetaNetX MNXR96230.
- (S)-2-Aceto-2-hydroxybutanoate + H+ + NADPH <-> (R)-2,3-Dihydroxy-3-methylpentanoate + NADP+ in the cytosol. ketol-acid reductoisomerase (2-Acetolactate) (EC 1.1.1.86), no gene assigned.
- (R)-2,3-Dihydroxy-3-methylpentanoate -> 3-methyl-2-oxopentanoate + H2O in the cytosol. Dihydroxy-acid dehydratase (2,3-dihydroxy-3-methylpentanoate) (EC 4.2.1.9), no gene assigned. MetaNetX MNXR79704.
- 2-methylacetoacetyl-CoA(4-) + CoA -> Acetyl-CoA + Propanoyl-CoA in the cytosol. 2-Methylacetyl-CoA thiolase (EC 2.3.1.16), encoded by SAG0115_RS0101245. MetaNetX MNXR342.
- L-erythro-3-Methylmalyl-CoA <-> H2O + H+ + Mesaconyl-CoA in the cytosol. (2R,3S)-2-methylmalyl-CoA hydro-lyase (2-methylfumaryl-CoA-forming), encoded by WP_000667365.1.

Genes: alsS, SAG0115_RS0105690, SAG0115_RS0108910, 1154839.3.873_18.peg, SAG0115_RS0101245, WP_000667365.1